Cysteine Metabolism in Campylobacter showae CSUNSWCD
Subsystem of EMBL GEMs Campylobacter showae CSUNSWCD, a genome-scale metabolic model of Campylobacter showae CSUNSWCD. It holds 10 reactions and 9 genes.
The model file names no subsystems; reactions are grouped by the subsystem or pathway that their identifiers have in BiGG, VMH, KEGG or MetaCyc, so a group may be only a fragment of its pathway.

1. Alanyl aminopeptidase (cys-gly), EC 3.4.13.18
   Cys-Gly + H2O -> L-Cysteine + Glycine  (cytosol)
   Genes: WP_009493785.1 or WP_009496743.1

2. Cysteine synthase  Thiosulfate, EC 2.5.1.47, 2.5.1.49, 4.2.99.8
   O-Acetyl-L-serine + Reduced thioredoxin + Thiosulfate <-> Acetate + L-Cysteine + H+ + Sulfite + Oxidized thioredoxin  (cytosol)
   Genes: WP_009495207.1

3. Cysteine Desulfhydrase, EC 4.4.1.8
   L-Cysteine + H2O -> Hydrogen sulfide + Ammonium + Pyruvate  (cytosol)
   Genes: WP_009495622.1

4. Cysteine synthase, EC 2.5.1.65
   O-Acetyl-L-serine + Hydrogen sulfide -> Acetate + L-Cysteine + H+  (cytosol)
   Genes: WP_009495207.1 or WP_009496026.1

5. Cysteine synthase, EC 2.5.1.47, 2.5.1.65
   O-Acetyl-L-serine + Hydrogen sulfide -> Acetate + L-Cysteine  (cytosol)
   Genes: WP_009495207.1

6. 3',5'-bisphosphate nucleotidase, EC 3.1.3.7
   H2O + Adenosine 3',5'-bisphosphate -> AMP + Phosphate  (cytosol)
   Genes: WP_009496993.1

7. Sulfate adenyltransferase, EC 2.7.7.4
   ATP + GTP + H2O + Sulfate -> Adenosine 5'-phosphosulfate + GDP + Phosphate + Diphosphate  (cytosol)
   Genes: WP_009493394.1

8. Serine O-acetyltransferase, EC 2.3.1.30
   Acetyl-CoA + L-Serine <-> O-Acetyl-L-serine + Coenzyme A  (cytosol)
   Genes: WP_009495206.1

9. O-acetyl-L-serine sulfhydrylase, EC 2.5.1.47
   O-Acetyl-L-serine + Thiosulfate -> Acetate + S-Sulfo-L-cysteine  (cytosol)
   Genes: WP_009495207.1 or WP_009495521.1

10. S-sulfo-L-cysteine sulfite lyase
   2 Reduced glutathione + S-Sulfo-L-cysteine -> L-Cysteine + Oxidized glutathione + H+ + Sulfite  (cytosol)

Genes: WP_009495207.1, WP_009493785.1, WP_009496743.1, WP_009496993.1, WP_009495622.1, WP_009496026.1, WP_009493394.1, WP_009495206.1, WP_009495521.1